Atrazine degradation - Enterobacteriaceae bacterium ENNIH2
KEGG pathway ebc00791
Organism: Enterobacteriaceae bacterium ENNIH2 (Prokaryotes > Bacteria > Enterobacteria > unclassified Enterobacteriaceae)
The steps and any description are KEGG's general ones. This genome's genes are matched to them by orthology.
Only part of this genome's gene assignments is listed here.
Class: Metabolism > Xenobiotics biodegradation and metabolism

## Reactions
- Urea => Urea-1-carboxylate. ATP + Urea + HCO3- <=> ADP + Orthophosphate + Urea-1-carboxylate (R00774, EC 6.3.4.6). Catalysed by urea/guanidine carboxylase: uca (C2U52_27950).
- Urea-1-carboxylate => CO2. Urea-1-carboxylate + H2O <=> 2 CO2 + 2 Ammonia (R00005, EC 3.5.1.54). Catalysed by allophanate hydrolase: atzF (C2U52_27945).
- ATP + Guanidine + HCO3- <=> ADP + Orthophosphate + Carboxyguanidine (R13626, EC 6.3.4.26). Catalysed by urea/guanidine carboxylase: uca.
